One subsystem of PC (cumbof/muODE), a genome-scale metabolic model of an organism or community that the file does not name: 15 reactions and 3 genes.

reaction | equation | compartment | EC | gene rule | PMID
L-Aspartate:2-oxoglutarate aminotransferase | 2-Oxoglutarate + L-Aspartate <-> L-Glutamate + Oxaloacetate | cytosol | 2.6.1.1, 2.6.1.57, 2.6.1.27 | CP102288_1_16 | -
L-Phenylalanine:2-oxoglutarate aminotransferase | 2-Oxoglutarate + L-Phenylalanine <-> L-Glutamate + Phenylpyruvate | cytosol | 2.6.1.1, 2.6.1.57, 2.6.1.27 | CP102288_1_16 | -
L-Tyrosine:2-oxoglutarate aminotransferase | 2-Oxoglutarate + L-Tyrosine <-> L-Glutamate + p-hydroxyphenylpyruvate | cytosol | 2.6.1.1, 2.6.1.57, 2.6.1.27 | CP102288_1_16 | -
L-Cysteine:2-oxoglutarate aminotransferase | 2-Oxoglutarate + L-Cysteine <-> L-Glutamate + Mercaptopyruvate | cytosol | 2.6.1.1, 2.6.1.57, 2.6.1.27 | CP102288_1_16 | -
L-Cysteate:2-oxoglutarate aminotransferase | 2-Oxoglutarate + L-Cysteate <-> L-Glutamate + 3-Sulfopyruvate | cytosol | 2.6.1.1, 2.6.1.57, 2.6.1.27 | CP102288_1_16 | -
3-Sulfino-L-alanine:2-oxoglutarate aminotransferase | 2-Oxoglutarate + 3-Sulfinoalanine <-> L-Glutamate + 3-Sulfinopyruvate | cytosol | 2.6.1.1, 2.6.1.57, 2.6.1.27 | CP102288_1_16 | -
L-erythro-4-Hydroxyglutamate:2-oxoglutarate aminotransferase | 2-Oxoglutarate + (2S,4R)-2-amino-4-hydroxypentanedioate <-> L-Glutamate + (2R)-2-hydroxy-4-oxopentanedioate | cytosol | 2.6.1.1, 2.6.1.57, 2.6.1.27 | CP102288_1_16 | -
(S)-malate hydro-lyase (fumarate-forming) | L-Malate <-> H2O + Fumarate | cytosol | 4.2.1.2 | CP102288_1_58 | -
fumarate reductase | Fumarate + Menaquinol 8 -> Succinate + Menaquinone 8 | cytosol | 1.3.5.1 | CP102288_1_1916 | -
fumarate reductase complex (i.e. FRD, involved in anaerobic respiration, repressed in aerobic respiration) | Succinate + Ubiquinone-8 -> Fumarate + Ubiquinol-8 | cytosol | 1.3.5.1 | CP102288_1_1916 | -
fumarate reductase | Fumarate + 2-Demethylmenaquinol 8 -> Succinate + 2-Demethylmenaquinone 8 | cytosol | 1.3.5.1 | CP102288_1_1916 | -
Succinic dehydrogenase | Succinate + Ubiquinone-6 -> Fumarate + Ubiquinol-6 | cytosol | 1.3.5.1 | CP102288_1_1916 | -
fumarate reductase | Fumarate + Menaquinol6 -> Succinate + Menaquinone6 | cytosol | 1.3.5.1 | CP102288_1_1916 | -
succinate dehydrogenase (menaquinol 7:0 proton) | Fumarate [cytosol] + mql7 [extracellular space] <-> Succinate [cytosol] + Menaquinone 7 [extracellular space] | several | 1.3.5.1 | CP102288_1_1916 | -
succinate dehydrogenase (methylmenaquinol 7: 0proton) | Fumarate [cytosol] + methymenaquinol 7 [extracellular space] -> Succinate [cytosol] + methylmenaquinone 7 [extracellular space] | several | 1.3.5.1 | CP102288_1_1916 | -

Subsystem: TCA cycle VIII (Chlamydia)